Cell Envelope Biosynthesis in Prevotella albensis DSM 11370 JCM 12258
Subsystem of EMBL GEMs Prevotella albensis DSM 11370 JCM 12258, a genome-scale metabolic model of Prevotella albensis DSM 11370 JCM 12258. It holds 95 reactions and 28 genes.
The model file names no subsystems; reactions are grouped by the subsystem or pathway that their identifiers have in BiGG, VMH, KEGG or MetaCyc, so a group may be only a fragment of its pathway.

reaction | equation | compartment | EC | gene rule | PMID
3-oxoacyl-[acyl-carrier-protein] reductase (n-C4:0) | Acetoacetyl-ACP + H+ + NADPH ⇌ (3R)-3-Hydroxyacyl-[acyl-carrier protein] + NADP+ | cytosol | 1.1.1.100 | WP_024990536.1 or WP_024990601.1 or WP_024990709.1 or WP_027452546.1 | -
3-hydroxyacyl-[acyl-carrier-protein] dehydratase (n-C4:0) | (3R)-3-Hydroxyacyl-[acyl-carrier protein] → But-2-enoyl-[acyl-carrier protein] + H2O | cytosol | 4.2.1.58 | - | -
Enoyl-[acyl-carrier-protein] reductase (NADH) (n-C4:0) | But-2-enoyl-[acyl-carrier protein] + H+ + NADH → Butyryl-ACP (n-C4:0ACP) + NAD+ | cytosol | 2.3.1.- | - | -
3-oxoacyl-[acyl-carrier-protein] synthase (n-C6:0) | Butyryl-ACP (n-C4:0ACP) + H+ + Malonyl-[acyl-carrier protein] → 3-Oxohexanoyl-[acyl-carrier protein] + Acyl carrier protein + CO2 | cytosol | 2.3.1.86 | WP_024990133.1 or WP_024990357.1 or WP_027452191.1 or WP_027452194.1 | -
3-oxoacyl-[acyl-carrier-protein] reductase (n-C6:0) | 3-Oxohexanoyl-[acyl-carrier protein] + H+ + NADPH ⇌ (R)-3-Hydroxyhexanoyl-[acyl-carrier protein] + NADP+ | cytosol | 2.3.1.86 | WP_024990536.1 or WP_024990601.1 or WP_024990709.1 or WP_027452546.1 | -
3-hydroxyacyl-[acyl-carrier-protein] dehydratase (n-C6:0) | (R)-3-Hydroxyhexanoyl-[acyl-carrier protein] → H2O + Trans-Hex-2-enoyl-[acyl-carrier protein] | cytosol | 4.2.1.59 | - | -
Enoyl-[acyl-carrier-protein] reductase (NADH) (n-C6:0) | H+ + NADH + Trans-Hex-2-enoyl-[acyl-carrier protein] → Hexanoyl-ACP (n-C6:0ACP) + NAD+ | cytosol | 2.3.1.- | - | -
3-oxoacyl-[acyl-carrier-protein] synthase (n-C8:0) | H+ + Hexanoyl-ACP (n-C6:0ACP) + Malonyl-[acyl-carrier protein] → 3-Oxooctanoyl-[acyl-carrier protein] + Acyl carrier protein + CO2 | cytosol | 2.3.1.86 | WP_024990133.1 or WP_024990357.1 or WP_027452191.1 or WP_027452194.1 | -
3-oxoacyl-[acyl-carrier-protein] reductase (n-C8:0) | 3-Oxooctanoyl-[acyl-carrier protein] + H+ + NADPH ⇌ (R)-3-Hydroxyoctanoyl-[acyl-carrier protein] + NADP+ | cytosol | 2.3.1.86 | WP_024990536.1 or WP_024990601.1 or WP_024990709.1 or WP_027452546.1 | -
Acyl-[acyl-carrier-protein] synthetase (n-C14:0) | Acyl carrier protein + ATP + Tetradecanoate (n-C14:0) → AMP + Myristoyl-ACP (n-C14:0ACP) + Diphosphate | cytosol | 6.2.1.20 | WP_024989929.1 | -
3-oxoacyl-[acyl-carrier-protein] synthase (n-C16:0) | H+ + Malonyl-[acyl-carrier protein] + Myristoyl-ACP (n-C14:0ACP) → 3-Oxohexadecanoyl-[acyl-carrier protein] + Acyl carrier protein + CO2 | cytosol | 2.3.1.86 | WP_024990133.1 or WP_024990357.1 or WP_027452191.1 or WP_027452194.1 | -
3-oxoacyl-[acyl-carrier-protein] reductase (n-C16:0) | 3-Oxohexadecanoyl-[acyl-carrier protein] + H+ + NADPH ⇌ R-3-hydroxypalmitoyl-[acyl-carrier protein] + NADP+ | cytosol | 2.3.1.86 | WP_024990536.1 or WP_024990601.1 or WP_024990709.1 or WP_027452546.1 | -
3-hydroxyacyl-[acyl-carrier-protein] dehydratase (n-C16:0) | R-3-hydroxypalmitoyl-[acyl-carrier protein] → H2O + Trans-Hexadec-2-enoyl-[acyl-carrier protein] | cytosol | 4.2.1.59 | - | -
Enoyl-[acyl-carrier-protein] reductase (NADPH) (n-C16:0) | H+ + NADPH + Trans-Hexadec-2-enoyl-[acyl-carrier protein] → NADP+ + Palmitoyl-ACP (n-C16:0ACP) | cytosol | 1.3.1.10 | - | -
3-oxoacyl-[acyl-carrier-protein] synthase (n-C18:0) | H+ + Malonyl-[acyl-carrier protein] + Palmitoyl-ACP (n-C16:0ACP) → 3-Oxooctadecanoyl-[acyl-carrier protein] + Acyl carrier protein + CO2 | cytosol | 2.3.1.41 | WP_024990133.1 or WP_024990357.1 or WP_027452191.1 or WP_027452194.1 | -
3-oxoacyl-[acyl-carrier-protein] reductase (n-C18:0) | 3-Oxooctadecanoyl-[acyl-carrier protein] + H+ + NADPH ⇌ (R)-3-Hydroxyoctadecanoyl-[acyl-carrier protein] + NADP+ | cytosol | 1.1.1.100 | WP_024990536.1 or WP_024990601.1 or WP_024990709.1 or WP_027452546.1 | -
3-hydroxyacyl-[acyl-carrier-protein] dehydratase (n-C18:0) | (R)-3-Hydroxyoctadecanoyl-[acyl-carrier protein] → H2O + Trans-octadec-2-enoyl-[acyl-carrier protein] | cytosol | 4.2.1.61 | - | -
Enoyl-[acyl-carrier-protein] reductase (NADH) (n-C18:0) | H+ + NADH + Trans-octadec-2-enoyl-[acyl-carrier protein] → NAD+ + Octadecanoyl-ACP (n-C18:0ACP) | cytosol | 1.3.1.9 | - | -
Acyl-[acyl-carrier-protein] synthetase  (n-C14:1) | Acyl carrier protein + ATP + Tetradecenoate (n-C14:1) → AMP + Diphosphate + Cis-tetradec-7-enoyl-[acyl-carrier protein] (n-C14:1) | cytosol | 6.2.1.20 | WP_024989929.1 | -
3-oxoacyl-[acyl-carrier-protein] synthase (n-C16:1) | H+ + Malonyl-[acyl-carrier protein] + Cis-tetradec-7-enoyl-[acyl-carrier protein] (n-C14:1) → 3-oxo-cis-palm-9-eoyl-[acyl-carrier protein] + Acyl carrier protein + CO2 | cytosol | 2.3.1.41 | WP_024990133.1 or WP_024990357.1 or WP_027452191.1 or WP_027452194.1 | -
3-oxoacyl-[acyl-carrier-protein] reductase (n-C16:1) | 3-oxo-cis-palm-9-eoyl-[acyl-carrier protein] + H+ + NADPH → (R)-3-hydroxy-cis-palm-9-eoyl-[acyl-carrier protein] + NADP+ | cytosol | 1.1.1.100 | WP_024990536.1 or WP_024990601.1 or WP_024990709.1 or WP_027452546.1 | -
3-hydroxyacyl-[acyl-carrier-protein] dehydratase (n-C16:1) | (R)-3-hydroxy-cis-palm-9-eoyl-[acyl-carrier protein] → H2O + Trans-3-cis-9-palmitoleoyl-[acyl-carrier protein] | cytosol | 4.2.1.61 | - | -
Enoyl-[acyl-carrier-protein] reductase (NADPH) (n-C16:1) | H+ + NADPH + Trans-3-cis-9-palmitoleoyl-[acyl-carrier protein] → Cis-hexadec-9-enoyl-[acyl-carrier protein] (n-C16:1) + NADP+ | cytosol | 1.3.1.10 | - | -
3-oxoacyl-[acyl-carrier-protein] synthase (n-C18:1) | H+ + Cis-hexadec-9-enoyl-[acyl-carrier protein] (n-C16:1) + Malonyl-[acyl-carrier protein] → 3-oxo-cis-vacc-11-enoyl-[acyl-carrier protein] + Acyl carrier protein + CO2 | cytosol | 2.3.1.179 | WP_024990133.1 or WP_024990357.1 or WP_027452191.1 or WP_027452194.1 | -
3-oxoacyl-[acyl-carrier-protein] reductase (n-C18:1) | 3-oxo-cis-vacc-11-enoyl-[acyl-carrier protein] + H+ + NADPH → (R)-3-hydroxy-cis-vacc-11-enoyl-[acyl-carrier protein] + NADP+ | cytosol | 1.1.1.100 | WP_024990536.1 or WP_024990601.1 or WP_024990709.1 or WP_027452546.1 | -
3-hydroxyacyl-[acyl-carrier-protein] dehydratase (n-C18:1) | (R)-3-hydroxy-cis-vacc-11-enoyl-[acyl-carrier protein] → H2O + Trans-3-cis-11-vacceoyl-[acyl-carrier protein] | cytosol | 4.2.1.61 | - | -
Enoyl-[acyl-carrier-protein] reductase (NADPH) (n-C18:1) | H+ + NADPH + Trans-3-cis-11-vacceoyl-[acyl-carrier protein] → NADP+ + Cis-octadec-11-enoyl-[acyl-carrier protein] (n-C18:1) | cytosol | 1.3.1.10 | - | -
Acyl-[acyl-carrier-protein] synthetase  (n-C16:0) | Acyl carrier protein + ATP + Hexadecanoate (n-C16:0) → AMP + Palmitoyl-ACP (n-C16:0ACP) + Diphosphate | cytosol | 6.2.1.20 | WP_024989929.1 | -
Acyl-[acyl-carrier-protein] synthetase  (n-C16:1) | Acyl carrier protein + ATP + Hexadecenoate (n-C16:1) → AMP + Cis-hexadec-9-enoyl-[acyl-carrier protein] (n-C16:1) + Diphosphate | cytosol | - | WP_024989929.1 | -
Acyl-[acyl-carrier-protein] synthetase  (n-C18:1) | Acyl carrier protein + ATP + Octadecenoate (n-C18:1) → AMP + Cis-octadec-11-enoyl-[acyl-carrier protein] (n-C18:1) + Diphosphate | cytosol | - | WP_024989929.1 | -
Acyl-[acyl-carrier-protein] synthetase  (n-C18:0) | Acyl carrier protein + ATP + Octadecanoate (n-C18:0) → AMP + Octadecanoyl-ACP (n-C18:0ACP) + Diphosphate | cytosol | 6.2.1.20 | WP_024989929.1 | -
Acyl-[acyl-carrier-protein] synthetase  (n-C12:0) | Acyl carrier protein + ATP + Dodecanoate (n-C12:0) → AMP + Dodecanoyl-ACP (n-C12:0ACP) + Diphosphate | cytosol | 6.2.1. | WP_024989929.1 | -
3-oxoacyl-[acyl-carrier-protein] synthase (n-C14:0) | Dodecanoyl-ACP (n-C12:0ACP) + H+ + Malonyl-[acyl-carrier protein] → 3-Oxotetradecanoyl-[acyl-carrier protein] + Acyl carrier protein + CO2 | cytosol | 2.3.1.86 | WP_024990133.1 or WP_024990357.1 or WP_027452191.1 or WP_027452194.1 | -
3-oxoacyl-[acyl-carrier-protein] reductase (n-C14:0) | 3-Oxotetradecanoyl-[acyl-carrier protein] + H+ + NADPH ⇌ (R)-3-Hydroxytetradecanoyl-[acyl-carrier protein] + NADP+ | cytosol | 2.3.1.86 | WP_024990536.1 or WP_024990601.1 or WP_024990709.1 or WP_027452546.1 | -
Acyl-[acyl-carrier-protein] synthetase  (n-C10:0) | Acyl carrier protein + ATP + Decanoate (n-C10:0) → AMP + Decanoyl-ACP (n-C10:0ACP) + Diphosphate | cytosol | 6.2.1.20 | WP_024989929.1 | -
3-oxoacyl-[acyl-carrier-protein] synthase (n-C12:0) | Decanoyl-ACP (n-C10:0ACP) + H+ + Malonyl-[acyl-carrier protein] → 3-Oxododecanoyl-[acyl-carrier protein] + Acyl carrier protein + CO2 | cytosol | 2.3.1.86 | WP_024990133.1 or WP_024990357.1 or WP_027452191.1 or WP_027452194.1 | -
3-oxoacyl-[acyl-carrier-protein] reductase (n-C12:0) | 3-Oxododecanoyl-[acyl-carrier protein] + H+ + NADPH ⇌ (R)-3-Hydroxydodecanoyl-[acyl-carrier protein] + NADP+ | cytosol | 2.3.1.86 | WP_024990536.1 or WP_024990601.1 or WP_024990709.1 or WP_027452546.1 | -
Acyl-[acyl-carrier-protein] synthetase  (n-C8:0) | Acyl carrier protein + ATP + Octanoate (n-C8:0) → AMP + Octanoyl-ACP (n-C8:0ACP) + Diphosphate | cytosol | 6.2.1. | WP_024989929.1 | -
3-oxoacyl-[acyl-carrier-protein] synthase (n-C10:0) | H+ + Malonyl-[acyl-carrier protein] + Octanoyl-ACP (n-C8:0ACP) → 3-Oxodecanoyl-[acyl-carrier protein] + Acyl carrier protein + CO2 | cytosol | 2.3.1.86 | WP_024990133.1 or WP_024990357.1 or WP_027452191.1 or WP_027452194.1 | -
3-oxoacyl-[acyl-carrier-protein] reductase (n-C10:0) | 3-Oxodecanoyl-[acyl-carrier protein] + H+ + NADPH ⇌ (R)-3-Hydroxydecanoyl-[acyl-carrier protein] + NADP+ | cytosol | 2.3.1.86 | WP_024990536.1 or WP_024990601.1 or WP_024990709.1 or WP_027452546.1 | -
3-hydroxyacyl-[acyl-carrier-protein] dehydratase (n-C10:0) | (R)-3-Hydroxydecanoyl-[acyl-carrier protein] → H2O + Trans-Dec-2-enoyl-[acyl-carrier protein] | cytosol | 4.2.1.59 | - | -
Trans-2-decenoyl-ACP isomerase | Trans-Dec-2-enoyl-[acyl-carrier protein] ⇌ Cis-dec-3-enoyl-[acyl-carrier protein] (n-C10:1) | cytosol | - | - | -
3-oxoacyl-[acyl-carrier-protein] synthase (n-C12:1) | Cis-dec-3-enoyl-[acyl-carrier protein] (n-C10:1) + H+ + Malonyl-[acyl-carrier protein] → 3-oxo-cis-dodec-5-enoyl-[acyl-carrier protein] + Acyl carrier protein + CO2 | cytosol | 2.3.1.41 | WP_024990133.1 or WP_024990357.1 or WP_027452191.1 or WP_027452194.1 | -
3-oxoacyl-[acyl-carrier-protein] reductase (n-C12:1) | 3-oxo-cis-dodec-5-enoyl-[acyl-carrier protein] + H+ + NADPH → (R)-3-hydroxy-cis-dodec-5-enoyl-[acyl-carrier protein] + NADP+ | cytosol | 1.1.1.100 | WP_024990536.1 or WP_024990601.1 or WP_024990709.1 or WP_027452546.1 | -
3-hydroxyacyl-[acyl-carrier-protein] dehydratase (n-C12:1) | (R)-3-hydroxy-cis-dodec-5-enoyl-[acyl-carrier protein] → H2O + Trans-3-cis-5-dodecenoyl-[acyl-carrier protein] | cytosol | 4.2.1.61 | - | -
Enoyl-[acyl-carrier-protein] reductase (NADPH) (n-C12:1) | H+ + NADPH + Trans-3-cis-5-dodecenoyl-[acyl-carrier protein] → Cis-dodec-5-enoyl-[acyl-carrier protein] (n-C12:1) + NADP+ | cytosol | 1.3.1.10 | - | -
3-oxoacyl-[acyl-carrier-protein] synthase (n-C14:1) | Cis-dodec-5-enoyl-[acyl-carrier protein] (n-C12:1) + H+ + Malonyl-[acyl-carrier protein] → 3-oxo-cis-myristol-7-eoyl-[acyl-carrier protein] + Acyl carrier protein + CO2 | cytosol | 2.3.1.41 | WP_024990133.1 or WP_024990357.1 or WP_027452191.1 or WP_027452194.1 | -
3-oxoacyl-[acyl-carrier-protein] reductase (n-C14:1) | 3-oxo-cis-myristol-7-eoyl-[acyl-carrier protein] + H+ + NADPH → (R)-3-hydroxy-cis-myristol-7-eoyl-[acyl-carrier protein] + NADP+ | cytosol | 1.1.1.100 | WP_024990536.1 or WP_024990601.1 or WP_024990709.1 or WP_027452546.1 | -
3-hydroxyacyl-[acyl-carrier-protein] dehydratase (n-C14:1) | (R)-3-hydroxy-cis-myristol-7-eoyl-[acyl-carrier protein] → H2O + Trans-3-cis-7-myristoleoyl-[acyl-carrier protein] | cytosol | 4.2.1.61 | - | -
Enoyl-[acyl-carrier-protein] reductase (NADPH) (n-C14:1) | H+ + NADPH + Trans-3-cis-7-myristoleoyl-[acyl-carrier protein] → NADP+ + Cis-tetradec-7-enoyl-[acyl-carrier protein] (n-C14:1) | cytosol | 1.3.1.10 | - | -
D-alanine-D-alanine ligase (reversible) | 2 D-Alanine + ATP ⇌ ADP + D-Alanyl-D-alanine + H+ + Phosphate | cytosol | 6.3.2.4 | WP_024990463.1 | -
UDP-N-acetylmuramoyl-L-alanyl-D-glutamyl-meso-2,6-diaminopimeloyl-D-alanyl-D-alanine synthetase | D-Alanyl-D-alanine + ATP + UDP-N-acetylmuramoyl-L-alanyl-D-gamma-glutamyl-meso-2,6-diaminopimelate → ADP + H+ + Phosphate + UDP-N-acetylmuramoyl-L-alanyl-D-glutamyl-meso-2,6-diaminopimeloyl-D-alanyl-D-alanine | cytosol | 6.3.2.10 | WP_024989839.1 | -
Phospho-N-acetylmuramoyl-pentapeptide-transferase (meso-2,6-diaminopimelate) | Undecaprenyl phosphate + UDP-N-acetylmuramoyl-L-alanyl-D-glutamyl-meso-2,6-diaminopimeloyl-D-alanyl-D-alanine → Undecaprenyl-diphospho-N-acetylmuramoyl-L-alanyl-D-glutamyl-meso-2,6-diaminopimeloyl-D-alanyl-D-alanine + UMP | cytosol | 2.7.8.13 | WP_024989820.1 | -
UDP-N-acetylglucosamine-N-acetylmuramyl-(pentapeptide)pyrophosphoryl-undecaprenol N-acetylglucosamine transferase | UDP-N-acetyl-D-glucosamine + Undecaprenyl-diphospho-N-acetylmuramoyl-L-alanyl-D-glutamyl-meso-2,6-diaminopimeloyl-D-alanyl-D-alanine → H+ + Undecaprenyl-diphospho-N-acetylmuramoyl-(N-acetylglucosamine)-L-ala-D-glu-meso-2,6-diaminopimeloyl-D-ala-D-ala + UDP | cytosol | 2.4.1.227 | WP_027452470.1 | -
Fatty-acid-CoA ligase (decanoate transport via vectoral Co-A coupling) | ATP [cytosol] + CoA [cytosol] + Decanoate (n-C10:0) [periplasm] + H+ [periplasm] → AMP [cytosol] + Decanoyl-CoA (n-C10:0CoA) [cytosol] + H+ [cytosol] + Diphosphate [cytosol] | several | - | WP_024989929.1 | -
Fatty-acid-CoA thioesterase (decanoate) | Decanoyl-CoA (n-C10:0CoA) + H2O → CoA + Decanoate (n-C10:0) + H+ | cytosol | 3.1.2.2 | - | -
Fatty-acid-CoA ligase (dodecanoate transport via vectoral Co-A coupling) | ATP [cytosol] + CoA [cytosol] + Dodecanoate (n-C12:0) [periplasm] + H+ [periplasm] → AMP [cytosol] + Dodecanoyl-CoA (n-C12:0CoA) [cytosol] + H+ [cytosol] + Diphosphate [cytosol] | several | - | WP_024989929.1 | -
Fatty-acid-CoA thioesterase (dodecanoate) | Dodecanoyl-CoA (n-C12:0CoA) + H2O → CoA + Dodecanoate (n-C12:0) + H+ | cytosol | 3.1.2.2 | - | -
Fatty-acid-CoA ligase (tetradecanoate transport via vectoral Co-A coupling) | ATP [cytosol] + CoA [cytosol] + H+ [periplasm] + Tetradecanoate (n-C14:0) [periplasm] → AMP [cytosol] + H+ [cytosol] + Diphosphate [cytosol] + Tetradecanoyl-CoA (n-C14:0CoA) [cytosol] | several | - | WP_024989929.1 | -
Fatty-acid-CoA thioesterase (tetradecanoate) | H2O + Tetradecanoyl-CoA (n-C14:0CoA) → CoA + H+ + Tetradecanoate (n-C14:0) | cytosol | 3.1.2.2 | - | -
Fatty-acid-CoA ligase (tetradecenoate transport via vectoral Co-A coupling) | ATP [cytosol] + CoA [cytosol] + H+ [periplasm] + Tetradecenoate (n-C14:1) [periplasm] → AMP [cytosol] + H+ [cytosol] + Diphosphate [cytosol] + Tetradecenoyl-CoA (n-C14:1CoA) [cytosol] | several | - | WP_024989929.1 | -
Fatty-acid-CoA thioesterase (tetradecenoate) | H2O + Tetradecenoyl-CoA (n-C14:1CoA) → CoA + H+ + Tetradecenoate (n-C14:1) | cytosol | - | - | -
Fatty-acid-CoA ligase (hexadecanoate transport via vectoral Co-A coupling) | ATP [cytosol] + CoA [cytosol] + H+ [periplasm] + Hexadecanoate (n-C16:0) [periplasm] → AMP [cytosol] + H+ [cytosol] + Palmitoyl-CoA (n-C16:0CoA) [cytosol] + Diphosphate [cytosol] | several | - | WP_024989929.1 | -
Fatty-acid-CoA ligase (hexadecenoate transport via vectoral Co-A coupling) | ATP [cytosol] + CoA [cytosol] + H+ [periplasm] + Hexadecenoate (n-C16:1) [periplasm] → AMP [cytosol] + H+ [cytosol] + Hexadecenoyl-CoA (n-C16:1CoA) [cytosol] + Diphosphate [cytosol] | several | - | WP_024989929.1 | -
Fatty-acid-CoA thioesterase (hexadecenoate) | H2O + Hexadecenoyl-CoA (n-C16:1CoA) → CoA + H+ + Hexadecenoate (n-C16:1) | cytosol | - | - | -
Fatty-acid-CoA ligase (octadecanoate transport via vectoral Co-A coupling) | ATP [cytosol] + CoA [cytosol] + H+ [periplasm] + Octadecanoate (n-C18:0) [periplasm] → AMP [cytosol] + H+ [cytosol] + Diphosphate [cytosol] + Stearoyl-CoA (n-C18:0CoA) [cytosol] | several | - | WP_024989929.1 | -
Fatty-acid-CoA thioesterase (octadecanoate) | H2O + Stearoyl-CoA (n-C18:0CoA) → CoA + H+ + Octadecanoate (n-C18:0) | cytosol | 3.1.2.2 | - | -
Fatty-acid-CoA ligase (octadecenoate transport via vectoral Co-A coupling) | ATP [cytosol] + CoA [cytosol] + H+ [periplasm] + Octadecenoate (n-C18:1) [periplasm] → AMP [cytosol] + H+ [cytosol] + Octadecenoyl-CoA (n-C18:1CoA) [cytosol] + Diphosphate [cytosol] | several | - | WP_024989929.1 | -
Fatty-acid-CoA thioesterase (octadecenoate) | H2O + Octadecenoyl-CoA (n-C18:1CoA) → CoA + H+ + Octadecenoate (n-C18:1) | cytosol | - | - | -
Fatty-acid-CoA ligase (hexanoate transport via vectoral Co-A coupling) | ATP [cytosol] + CoA [cytosol] + H+ [periplasm] + Hexanoate (n-C6:0) [periplasm] → AMP [cytosol] + H+ [cytosol] + Hexanoyl-CoA (n-C6:0CoA) [cytosol] + Diphosphate [cytosol] | several | - | WP_024989929.1 | -
Fatty-acid-CoA ligase (octanoate transport via vectoral Co-A coupling) | ATP [cytosol] + CoA [cytosol] + H+ [periplasm] + Octanoate (n-C8:0) [periplasm] → AMP [cytosol] + H+ [cytosol] + Octanoyl-CoA (n-C8:0CoA) [cytosol] + Diphosphate [cytosol] | several | - | WP_024989929.1 | -
Fatty-acid-CoA thioesterase (octanoate) | H2O + Octanoyl-CoA (n-C8:0CoA) → CoA + H+ + Octanoate (n-C8:0) | cytosol | - | - | -
Glucosamine-1-phosphate N-acetyltransferase | Acetyl-CoA + D-Glucosamine 1-phosphate → N-Acetyl-D-glucosamine 1-phosphate + CoA + H+ | cytosol | 2.3.1.157 | WP_027452722.1 | -
UDP-N-acetylglucosamine diphosphorylase | N-Acetyl-D-glucosamine 1-phosphate + H+ + UTP → Diphosphate + UDP-N-acetyl-D-glucosamine | cytosol | 2.7.7.23 | WP_027452722.1 | -
UDP-N-acetylglucosamine 1-carboxyvinyltransferase | Phosphoenolpyruvate + UDP-N-acetyl-D-glucosamine → Phosphate + UDP-N-acetyl-3-O-(1-carboxyvinyl)-D-glucosamine | cytosol | 2.5.1.7 | WP_024990211.1 | -
UDP-N-acetylenolpyruvoylglucosamine reductase | H+ + NADPH + UDP-N-acetyl-3-O-(1-carboxyvinyl)-D-glucosamine → NADP+ + UDP-N-acetylmuramate | cytosol | 1.3.1.98 | WP_024989873.1 | -
UDP-N-acetylmuramoyl-L-alanine synthetase | L-Alanine + ATP + UDP-N-acetylmuramate → ADP + H+ + Phosphate + UDP-N-acetylmuramoyl-L-alanine | cytosol | 6.3.2.8 | WP_024989817.1 | -
UDP-N-acetylmuramoyl-L-alanyl-D-glutamate synthetase | ATP + D-Glutamate + UDP-N-acetylmuramoyl-L-alanine → ADP + H+ + Phosphate + UDP-N-acetylmuramoyl-L-alanyl-D-glutamate | cytosol | 6.3.2.9 | WP_024989819.1 | -
UDP-N-acetylmuramoyl-L-alanyl-D-glutamyl-meso-2,6-diaminopimelate synthetase | Meso-2,6-Diaminoheptanedioate + ATP + UDP-N-acetylmuramoyl-L-alanyl-D-glutamate → ADP + H+ + Phosphate + UDP-N-acetylmuramoyl-L-alanyl-D-gamma-glutamyl-meso-2,6-diaminopimelate | cytosol | 6.3.2.13 | WP_024989821.1 | -
Alpha-D-glucose cytidylyltransferase | CTP + D-Glucose 1-phosphate + H+ ⇌ Diphosphate + CDP-glucose | cytosol | 2.7.7.33 | - | -
CDP glucose 4 6 dehydratase | CDP-glucose → H2O + CDP-4-dehydro-6-deoxy-D-glucose | cytosol | 4.2.1.45 | - | -
CDP 4 dehydro 6 deoxyglucose reductase | H+ + NADH + CDP-4-dehydro-6-deoxy-D-glucose → H2O + NAD+ + CDP-4-dehydro-3-6-dideoxy-D-glucose | cytosol | - | - | -
CDP abequose synthase | H+ + NADH + CDP-4-dehydro-3-6-dideoxy-D-glucose → NAD+ + CDP-abequose | cytosol | - | - | -
Glucose-1-phosphate thymidylyltransferase | DTTP + D-Glucose 1-phosphate + H+ → DTDPglucose + Diphosphate | cytosol | 2.7.7.24 | WP_024989971.1 | -
DTDPglucose 4,6-dehydratase | DTDPglucose → DTDP-4-dehydro-6-deoxy-D-glucose + H2O | cytosol | 4.2.1.46 | WP_024990263.1 | -
DTDP-4-dehydrorhamnose 3,5-epimerase | DTDP-4-dehydro-6-deoxy-D-glucose → DTDP-4-dehydro-6-deoxy-L-mannose | cytosol | 5.1.3.13 | WP_024990004.1 | -
DTDP-4-dehydrorhamnose reductase | DTDP-4-dehydro-6-deoxy-L-mannose + H+ + NADPH → DTDP-L-rhamnose + NADP+ | cytosol | 1.1.1.133 | WP_024989978.1 | -
Glutamine-fructose-6-phosphate transaminase | D-Fructose 6-phosphate + L-Glutamine → D-Glucosamine 6-phosphate + L-Glutamate | cytosol | 2.6.1.16 | WP_024990079.1 | -
Phosphoglucosamine mutase | D-Glucosamine 1-phosphate ⇌ D-Glucosamine 6-phosphate | cytosol | 5.4.2.10 | - | -
Glutamate racemase | D-Glutamate ⇌ L-Glutamate | cytosol | 5.1.1.3 | WP_024989486.1 | -
Mannose-1-phosphate guanylyltransferase (GDP) | GDP + H+ + D-Mannose 1-phosphate → GDP-D-mannose + Phosphate | cytosol | 2.7.7.22 | WP_024990102.1 | -
GDP-mannose mannosyl hydrolase | GDP-D-mannose + H2O → GDP + H+ + D-Mannose | cytosol | - | - | -
O-antigen Acetyl-Transferase | Acetyl-CoA + Undecaprenyl diphosphate galactose-rhamnose-mannose-abequose → CoA + Undecaprenyl diphosphate galactose-rhamnose-mannose-abequose-acetyl | cytosol | - | - | -
Undecaprenyl-diphosphatase | H2O + Undecaprenyl diphosphate → H+ + Phosphate + Undecaprenyl phosphate | cytosol | - | WP_024989647.1 | -
UDPglucose 6-dehydrogenase | H2O + 2 NAD+ + UDPglucose → 3 H+ + 2 NADH + UDP-D-glucuronate | cytosol | 1.1.1.22 | WP_024990023.1 | -

Genes: WP_024990536.1, WP_024990601.1, WP_024990709.1, WP_027452546.1, WP_024990133.1, WP_024990357.1, WP_027452191.1, WP_027452194.1, WP_024989929.1, WP_024990463.1, WP_027452722.1, WP_024989971.1, WP_024990079.1, WP_024989486.1, WP_024990102.1, WP_024989820.1, WP_024990004.1, WP_024989978.1, WP_024990263.1, WP_024989821.1, WP_024990211.1, WP_027452470.1, WP_024989819.1, WP_024989817.1, WP_024989873.1, WP_024989647.1, WP_024990023.1, WP_024989839.1